SRR9206394.asm1 (Gibbons-Lab/2021_microbiome_course_data): Histidine metabolism
Organism: an organism or community that the file does not name
18 reactions and 16 genes.
The model file names no subsystems; reactions are grouped by the subsystem or pathway that their identifiers have in BiGG, VMH, KEGG or MetaCyc, so a group may be only a fragment of its pathway.

reaction | equation | compartment | EC | gene rule | PMID
NFORGLUAH2: N Formyl L glutamate amidohydrolase | N-Formyl-L-glutamate + H2O → Formate + L-Glutamate + H+ | cytosol | - | - | -
HSTPT: Histidinol-phosphate transaminase | L-Glutamate + 3-(Imidazol-4-yl)-2-oxopropyl phosphate → 2-Oxoglutarate + L-Histidinol phosphate | cytosol | 2.6.1.9 | k141_40_164 or k141_64_18 | -
HISTP: Histidinol-phosphatase | H2O + L-Histidinol phosphate → L-Histidinol + Phosphate | cytosol | 3.1.3.15 | k141_56_56 or k141_64_17 | -
HDH: Histidinol dehydrogenase, cytosol | H2O + L-Histidinol + 2 NAD+ → 3 H+ + L-Histidine + 2 NADH | cytosol | 1.1.1.23 | k141_64_19 | -
HISDr: Histidase r | L-Histidine → Ammonium + Urocanate | cytosol | 4.3.1.3 | k141_52_149 | -
URCN: Urocanase | H2O + Urocanate → 4-Imidazolone-5-propanoate | cytosol | 4.2.1.49 | k141_52_145 | -
IZPN: Imidazolonepropionase | 4-Imidazolone-5-propanoate + H2O → N-Formimidoyl-L-glutamate | cytosol | 3.5.2.7 | k141_52_147 | -
GluForTx: Formimidoyltransferase cyclodeaminase | N-Formimidoyl-L-glutamate + 5,6,7,8-Tetrahydrofolate → 5-Formiminotetrahydrofolate + L-Glutamate | cytosol | 2.1.2.5, 4.3.1.4 | k141_52_146 | -
HISTD: Histidinol dehydrogenase | H2O + L-Histidinol + 2 NAD+ → 3 H+ + L-Histidine + 2 NADH | cytosol | 1.1.1.23 | k141_64_19 | -
HISTDa: Histidinol dehydrogenase step (Histidinal forming) | L-Histidinol + NAD+ ⇌ H+ + L-histidinal + NADH | cytosol | - | k141_64_19 | -
HISTDb: Histidinol dehydrogenase (histidine forming) | H2O + L-histidinal + NAD+ → 2 H+ + L-Histidine + NADH | cytosol | - | k141_64_19 | -
PRPPS: Phosphoribosylpyrophosphate synthetase | ATP + Alpha-D-Ribose 5-phosphate ⇌ AMP + H+ + 5-Phospho-alpha-D-ribose 1-diphosphate | cytosol | 2.7.6.1 | k141_90_28 | -
ATPPRT: ATP phosphoribosyltransferase | ATP + 5-Phospho-alpha-D-ribose 1-diphosphate → Diphosphate + 1-(5-Phosphoribosyl)-ATP | cytosol | 2.4.2.17 | k141_64_20 | -
PRATPP: Phosphoribosyl-ATP pyrophosphatase | H2O + 1-(5-Phosphoribosyl)-ATP → H+ + Diphosphate + 1-(5-Phosphoribosyl)-AMP | cytosol | 3.6.1.31 | k141_100_210 or k141_64_19 or k141_92_6 | -
PRAMPC: Phosphoribosyl-AMP cyclohydrolase | H2O + 1-(5-Phosphoribosyl)-AMP → 1-(5-Phosphoribosyl)-5-[(5-phosphoribosylamino)methylideneamino]imidazole-4-carboxamide | cytosol | 3.5.4.19 | k141_64_19 or k141_92_6 | -
PRMICI: 1-(5-phosphoribosyl)-5-[(5-phosphoribosylamino)methylideneamino)imidazole-4-carboxamide isomerase | 1-(5-Phosphoribosyl)-5-[(5-phosphoribosylamino)methylideneamino]imidazole-4-carboxamide ⇌ 5-[(5-phospho-1-deoxyribulos-1-ylamino)methylideneamino]-1-(5-phosphoribosyl)imidazole-4-carboxamide | cytosol | 5.3.1.16 | k141_92_7 or k141_92_8 | -
IG3PS: Imidazole-glycerol-3-phosphate synthase | L-Glutamine + 5-[(5-phospho-1-deoxyribulos-1-ylamino)methylideneamino]-1-(5-phosphoribosyl)imidazole-4-carboxamide → 5-Amino-1-(5-Phospho-D-ribosyl)imidazole-4-carboxamide + D-erythro-1-(Imidazol-4-yl)glycerol 3-phosphate + L-Glutamate + H+ | cytosol | 2.4.2.-, 4.1.3.- | k141_92_7 or k141_92_9 or (k141_92_7 and k141_92_9) | -
IGPDH: Imidazoleglycerol-phosphate dehydratase | D-erythro-1-(Imidazol-4-yl)glycerol 3-phosphate → H2O + 3-(Imidazol-4-yl)-2-oxopropyl phosphate | cytosol | 4.2.1.19 | k141_64_17 | -